One subsystem of AGORA2 Salmonella enterica subsp enterica serovar Hartford str 06 0676, a genome-scale metabolic model of Salmonella enterica subsp enterica serovar Hartford str 06 0676, version 2.01: 16 reactions and 22 genes.

1. ATP:2-deoxy-5-hydroxymethylcytidine-5-diphosphate phosphotransferase
   2-Deoxy-5-hydroxymethylcytidine-5-diphosphate + ATP <=> 2-Deoxy-5-hydroxymethylcytidine-5-triphosphate + ADP  (cytosol)
   Genes: WP_000963846.1

2. Cytosine Deaminase, EC 3.5.4.1
   cytosine + H2O + H+ => Ammonium + uracil  (cytosol)
   Genes: WP_001180687.1 or B387_RS0114595

3. Pyrimidine-Nucleoside Phosphorylase (Uracil), EC 2.4.2.2, 2.4.2.3
   phosphate + Uridine <=> alpha-D-Ribose 1-phosphate + uracil  (cytosol)
   Genes: WP_000045169.1 or B387_RS0119805

4. dCTP aminohydrolase (dUMP-forming)
   dCTP + 2 H2O => dUMP + Ammonium + Diphosphate  (cytosol)
   Genes: WP_000553526.1 or B387_RS0112210

5. 5-Nucleotidase (dUMP), EC 3.1.3.5, 3.1.3.89
   dUMP + H2O => Deoxyuridine + phosphate  (cytosol)
   Genes: (B387_RS0115885 or B387_RS0105595 or B387_RS0117585 or B387_RS0104230 or WP_001536490.1) or B387_RS0122255

6. Dihydropyrimidinase (5, 6-Dihydrouracil), EC 3.5.2.2
   5,6-dihydrouracil + H2O => N-carbamoyl-beta-alaninate + H+  (cytosol)
   Genes: B387_RS0107115

7. Dihydropyrimidinase (Dihydrothymine), EC 3.5.2.2
   5,6-dihydrothymine + H2O => 3-Ureidoisobutyrate + H+  (cytosol)
   Genes: B387_RS0107115

8. DUTP Diphosphatase, EC 3.6.1.-, 3.6.1.23, 3.6.1.9
   dUTP + H2O => dUMP + H+ + Diphosphate  (cytosol)
   Genes: (WP_000976078.1 or B387_RS0116385) or (WP_001281933.1 or B387_RS0123360 or WP_001531378.1)

9. 5-Methylcytosine aminohydrolase, EC 3.5.4.1
   5-Methylcytosine + H2O + H+ => Ammonium + Thymine  (cytosol)
   Genes: B387_RS0114595 or WP_001180687.1

10. Thymidine Phosphorylase, EC 2.4.2.2, 2.4.2.4
   phosphate + Thymidine <=> 2-Deoxy-D-ribose 1-phosphate + Thymine  (cytosol)
   Genes: WP_000477841.1 or B387_RS0115555

11. 5-Nucleotidase (UMP), EC 3.1.3.5
   H2O + UMP => phosphate + Uridine  (cytosol)
   Genes: B387_RS0104230 or WP_001536490.1 or B387_RS0105595 or B387_RS0117585 or B387_RS0115885

12. 5-Nucleotidase (dCMP), EC 3.1.3.5, 3.1.3.89
   dCMP + H2O => Deoxycytidine + phosphate  (cytosol)
   Genes: B387_RS0115885 or B387_RS0105595 or B387_RS0117585 or B387_RS0104230 or WP_001536490.1

13. Deoxycytidine Deaminase, EC 3.5.4.5
   Deoxycytidine + H2O + H+ => Deoxyuridine + Ammonium  (cytosol)
   Genes: (B387_RS0112210 or WP_000553526.1) or B387_RS0105835

14. 5-Nucleotidase (CMP), EC 3.1.3.5, 3.1.3.91
   CMP + H2O => Cytidine + phosphate  (cytosol)
   Genes: B387_RS0115885 or B387_RS0105595 or B387_RS0117585 or B387_RS0104230 or WP_001536490.1

15. Cytidine Deaminase, EC 3.5.4.5
   Cytidine + H2O + H+ => Ammonium + Uridine  (cytosol)
   Genes: (B387_RS0112210 or WP_000553526.1) or B387_RS0105835

16. 5-Nucleotidase (dTMP), EC 3.1.3.35, 3.1.3.5, 3.1.3.89
   dTMP + H2O => phosphate + Thymidine  (cytosol)
   Genes: WP_001536490.1 or B387_RS0104230 or B387_RS0105595 or B387_RS0117585 or B387_RS0115885

Genes: WP_000963846.1, WP_001180687.1, B387_RS0114595, B387_RS0112210, WP_000553526.1, B387_RS0105835, B387_RS0107115, WP_000976078.1, B387_RS0116385, WP_001281933.1, B387_RS0123360, WP_001531378.1, B387_RS0115885, B387_RS0105595, B387_RS0117585, B387_RS0104230, WP_001536490.1, B387_RS0122255, WP_000045169.1, B387_RS0119805, WP_000477841.1, B387_RS0115555

Subsystem: Pyrimidine catabolism